One subsystem of Path2Models BMID000000140692, a genome-scale metabolic model of Ignicoccus hospitalis (strain KIN4/I / DSM 18386 / JCM 14125): 3 reactions and 3 genes.
The model assigns no subsystems; reactions are grouped by the KEGG pathway of their KEGG reaction, so a group may be only a fragment of its pathway. Arrows are two-way because the pipeline did not curate directions.

reaction | equation | compartment | EC | gene rule | PMID
Acetyl-CoA:acetyl-CoA C-acetyltransferase | CoA + acetoacetyl-CoA(4-) ⇌ 2 acetyl-CoA(4-) | intracellular | 2.3.1.16, 2.3.1.9 | IGNI_RS07270 | -
(S)-3-Hydroxybutanoyl-CoA hydro-lyase | H2O + crotonoyl-CoA(4-) ⇌ (S)-3-hydroxybutanoyl-CoA(4-) | intracellular | 4.2.1.-, 4.2.1.116, 4.2.1.17, 4.2.1.55 | IGNI_RS05445 or MetaCyc_GHYN_1088_MONOMER | -
(S)-3-Hydroxybutanoyl-CoA:NADP+ oxidoreductase | H(+) + acetoacetyl-CoA(4-) + NADPH ⇌ (S)-3-hydroxybutanoyl-CoA(4-) + NADP(+) | intracellular | 1.1.1.157, 1.1.1.35 | IGNI_RS05445 | -

Subsystem: Benzoate degradation